# Metabolic pathways - Manis javanica (Malayan pangolin) (part 5 of 14)
KEGG pathway mjv01100
Organism: Manis javanica (Malayan pangolin) (Eukaryotes > Animals > Mammals > Pholidota)
Derived from the reference map by orthology, which does not show that the pathway is active here.

## Fatty acid biosynthesis, initiation (module M00082, complete in this genome)
(1) Acetyl-CoA <=> Malonyl-CoA. ATP + Acetyl-CoA + HCO3- <=> ADP + Orthophosphate + Malonyl-CoA (R00742, EC 6.4.1.2). Catalysed by acetyl-CoA carboxylase / biotin carboxylase 2: ACACB (108399878); acetyl-CoA carboxylase / biotin carboxylase 1: ACACA (108384622).
(2) Malonyl-CoA <=> Malonyl-[acyl-carrier protein]. Malonyl-CoA + Acyl-carrier protein <=> CoA + Malonyl-[acyl-carrier protein] (R01626, EC 2.3.1.39, 2.3.1.85). Catalysed by [acyl-carrier-protein] S-malonyltransferase: MCAT (108391223); fatty acid synthase, animal type: FASN.
(3) From the substrate of step 1: Acetyl-CoA <=> Acetyl-[acyl-carrier protein]. Acetyl-CoA + Acyl-carrier protein <=> CoA + Acetyl-[acyl-carrier protein] (R01624, EC 2.3.1.85). Catalysed by fatty acid synthase, animal type: FASN.
(4) Acetyl-[acyl-carrier protein] + Malonyl-[acyl-carrier protein] <=> Acetoacetyl-[acp]. Reaction R04355 (FASN, OXSM), as in step 1 of module M00083.

## Triacylglycerol biosynthesis (module M00089, complete in this genome)
(1) sn-Glycerol 3-phosphate <=> 1-Acyl-sn-glycerol 3-phosphate. sn-Glycerol 3-phosphate + Acyl-CoA <=> 1-Acyl-sn-glycerol 3-phosphate + CoA (R00851, EC 2.3.1.15). Catalysed by glycerol-3-phosphate O-acyltransferase 1/2: GPAT2 (108396790), GPAM (108408170); glycerol-3-phosphate O-acyltransferase 3/4: GPAT3 (108394115), GPAT4 (108400209).
(2) 1-Acyl-sn-glycerol 3-phosphate <=> Phosphatidate. Phosphatidate + CoA <=> 1-Acyl-sn-glycerol 3-phosphate + Acyl-CoA (R02241, EC 2.3.1.51). Catalysed by lysophosphatidate acyltransferase: AGPAT1 (108393797), AGPAT2 (108407183); lysocardiolipin and lysophospholipid acyltransferase: LCLAT1 (108395630); lysophospholipid acyltransferase 1/2: MBOAT2 (108384275), MBOAT1 (108401144); lysophosphatidic acid acyltransferase / lysophosphatidylinositol acyltransferase: AGPAT3 (108392860), AGPAT4 (108403110); lysophosphatidiate acyltransferase: AGPAT5 (108410137).
(3) Phosphatidate <=> 1,2-Diacyl-sn-glycerol. Phosphatidate + H2O <=> 1,2-Diacyl-sn-glycerol + Orthophosphate (R02239, EC 3.1.3.4). Catalysed by phospholipid phosphatase: PLPP1 (108384186), PLPP2 (108391746), PLPP3 (108391870); phosphatidate phosphatase LPIN: LPIN1 (108384643), LPIN3 (108392995), LPIN2 (108402396).
(4) 1,2-Diacyl-sn-glycerol <=> Triacylglycerol. Triacylglycerol + CoA <=> 1,2-Diacyl-sn-glycerol + Acyl-CoA (R02251, EC 2.3.1.20). Catalysed by diacylglycerol O-acyltransferase 1: DGAT1 (108399471); diacylglycerol O-acyltransferase 2: DGAT2 (108404469).

## UDP-GlcNAc biosynthesis, eukaryotes, Fru-6P => UDP-GlcNAc (module M00892, complete in this genome)
(1) D-Fructose 6-phosphate <=> D-Glucosamine 6-phosphate. L-Glutamine + D-Fructose 6-phosphate <=> L-Glutamate + D-Glucosamine 6-phosphate (R00768, EC 2.6.1.16). Catalysed by glutamine---fructose-6-phosphate transaminase (isomerizing): GFPT2 (108396942), GFPT1 (108401464).
(2) D-Glucosamine 6-phosphate <=> N-Acetyl-D-glucosamine 6-phosphate. Acetyl-CoA + D-Glucosamine 6-phosphate <=> CoA + N-Acetyl-D-glucosamine 6-phosphate (R02058, EC 2.3.1.4). Catalysed by glucosamine-phosphate N-acetyltransferase: GNPNAT1 (108398283).
(3) N-Acetyl-D-glucosamine 6-phosphate <=> N-Acetyl-alpha-D-glucosamine 1-phosphate (R08193, EC 5.4.2.3). Catalysed by phosphoacetylglucosamine mutase: PGM3 (108399060).
(4) N-Acetyl-alpha-D-glucosamine 1-phosphate <=> UDP-N-acetyl-alpha-D-glucosamine. UTP + N-Acetyl-alpha-D-glucosamine 1-phosphate <=> Diphosphate + UDP-N-acetyl-alpha-D-glucosamine (R00416, EC 2.7.7.23). Catalysed by UDP-N-acetylglucosamine/UDP-N-acetylgalactosamine diphosphorylase: UAP1L1 (108406825).

## beta-Oxidation, peroxisome, tri/dihydroxycholestanoyl-CoA => choloyl/chenodeoxycholoyl-CoA (module M00862, complete in this genome)
(1) (25S)-3alpha,7alpha,12alpha-Trihydroxy-5beta-cholestan-26-oyl-CoA <=> (24E)-3alpha,7alpha,12alpha-Trihydroxy-5beta-cholest-24-enoyl-CoA. (25S)-3alpha,7alpha,12alpha-Trihydroxy-5beta-cholestan-26-oyl-CoA + Acceptor <=> (24E)-3alpha,7alpha,12alpha-Trihydroxy-5beta-cholest-24-enoyl-CoA + Reduced acceptor (R08735, EC 1.17.99.3). Catalysed by 3alpha,7alpha,12alpha-trihydroxy-5beta-cholestanoyl-CoA 24-hydroxylase: ACOX2 (108394908).
(2) (24E)-3alpha,7alpha,12alpha-Trihydroxy-5beta-cholest-24-enoyl-CoA <=> (24R,25R)-3alpha,7alpha,12alpha,24-Tetrahydroxy-5beta-cholestanoyl-CoA. Reaction R04813. No gene is listed for this step.
(3) (24R,25R)-3alpha,7alpha,12alpha,24-Tetrahydroxy-5beta-cholestanoyl-CoA <=> 3alpha,7alpha,12alpha-Trihydroxy-5beta-24-oxocholestanoyl-CoA. Reaction R04812. No gene is listed for this step.
(4) 3alpha,7alpha,12alpha-Trihydroxy-5beta-24-oxocholestanoyl-CoA <=> Choloyl-CoA. Propanoyl-CoA + Choloyl-CoA <=> CoA + 3alpha,7alpha,12alpha-Trihydroxy-5beta-24-oxocholestanoyl-CoA (R03719, EC 2.3.1.176). Catalysed by sterol carrier protein 2: SCP2 (108403979).
(5) New starting compound: (25S)-3alpha,7alpha-Dihydroxy-5beta-cholestanoyl-CoA <=> (24E)-3alpha,7alpha-Dihydroxy-5beta-cholest-24-enoyl-CoA. (25S)-3alpha,7alpha-Dihydroxy-5beta-cholestanoyl-CoA + Acceptor <=> (24E)-3alpha,7alpha-Dihydroxy-5beta-cholest-24-enoyl-CoA + Reduced acceptor (R08740, EC 1.17.99.3). Catalysed by 3alpha,7alpha,12alpha-trihydroxy-5beta-cholestanoyl-CoA 24-hydroxylase: ACOX2.
(6) (24E)-3alpha,7alpha-Dihydroxy-5beta-cholest-24-enoyl-CoA <=> (24R,25R)-3alpha,7alpha,24-Trihydroxy-5beta-cholestanoyl-CoA. Reaction R04809. No gene is listed for this step.
(7) (24R,25R)-3alpha,7alpha,24-Trihydroxy-5beta-cholestanoyl-CoA <=> 3alpha,7alpha-Dihydroxy-5beta-24-oxocholestanoyl-CoA. Reaction R04810. No gene is listed for this step.
(8) 3alpha,7alpha-Dihydroxy-5beta-24-oxocholestanoyl-CoA <=> Chenodeoxycholoyl-CoA. Propanoyl-CoA + Chenodeoxycholoyl-CoA <=> CoA + 3alpha,7alpha-Dihydroxy-5beta-24-oxocholestanoyl-CoA (R04811, EC 2.3.1.176). Catalysed by sterol carrier protein 2: SCP2.

## Proline metabolism (module M00972, complete in this genome)
(1) L-Ornithine <=> L-Glutamate 5-semialdehyde. L-Ornithine + 2-Oxoglutarate <=> L-Glutamate 5-semialdehyde + L-Glutamate (R00667, EC 2.6.1.13). Catalysed by ornithine--oxo-acid transaminase: OAT (108403025).
(2) L-Glutamate 5-semialdehyde <=> (S)-1-Pyrroline-5-carboxylate. L-Glutamate 5-semialdehyde <=> (S)-1-Pyrroline-5-carboxylate + H2O (R03314). Non-enzymatic.
(3) (S)-1-Pyrroline-5-carboxylate <=> L-Proline. L-Proline + NAD+ <=> (S)-1-Pyrroline-5-carboxylate + NADH + H+ (R01248, EC 1.5.1.2). Catalysed by pyrroline-5-carboxylate reductase: PYCR1 (108395240), PYCR2 (108402596), PYCR3 (108402837). Alternatively: L-Proline + NADP+ <=> (S)-1-Pyrroline-5-carboxylate + NADPH + H+ (R01251, EC 1.5.1.2). Catalysed by pyrroline-5-carboxylate reductase: PYCR1, PYCR2, PYCR3.
(4) L-Proline <=> (S)-1-Pyrroline-5-carboxylate. L-Proline + Quinone <=> (S)-1-Pyrroline-5-carboxylate + Hydroquinone (R01253, EC 1.5.5.2). Catalysed by proline dehydrogenase: PRODH (108395185).

## GPI-anchor remodeling (module M00983, complete in this genome)
(1) C22970 <=> C22971. C22970 + H2O <=> C22971 + Hexadecanoic acid (R13398, EC 3.-.-.-). Catalysed by GPI inositol-deacylase: PGAP1 (108385101).
(2) C22971 <=> C22963. C22971 + H2O <=> C22963 + Ethanolamine phosphate (R13399, EC 3.1.-.-). Catalysed by ethanolamine phosphate phosphodiesterase: MPPE1 (108405271).
(3) C22963 <=> C22964. C22963 + H2O <=> C22964 + Unsaturated fatty acid (R13394, EC 3.1.1.-). Catalysed by post-GPI attachment to proteins factor 3: PGAP3 (108390010).
(4) C22964 <=> C22965. C22964 + Stearoyl-CoA <=> C22965 + CoA (R13396, EC 2.3.1.-). Catalysed by post-GPI attachment to proteins factor 2: PGAP2 (108400547).

## Serine biosynthesis, glycerate-3P => serine (module M00020, complete in this genome)
(1) 3-Phospho-D-glycerate <=> 3-Phosphonooxypyruvate. 3-Phospho-D-glycerate + NAD+ <=> 3-Phosphonooxypyruvate + NADH + H+ (R01513, EC 1.1.1.95). Catalysed by D-3-phosphoglycerate dehydrogenase / 2-oxoglutarate reductase: PHGDH (108390797).
(2) 3-Phosphonooxypyruvate <=> O-Phospho-L-serine. O-Phospho-L-serine + 2-Oxoglutarate <=> 3-Phosphonooxypyruvate + L-Glutamate (R04173, EC 2.6.1.52). Catalysed by phosphoserine aminotransferase: PSAT1 (108395658).
(3) O-Phospho-L-serine <=> L-Serine. O-Phospho-L-serine + H2O <=> L-Serine + Orthophosphate (R00582, EC 3.1.3.3). Catalysed by phosphoserine phosphatase: PSPH (108405613).

## GABA (gamma-Aminobutyrate) shunt (module M00027, complete in this genome)
(1) L-Glutamate <=> 4-Aminobutanoate. L-Glutamate <=> 4-Aminobutanoate + CO2 (R00261, EC 4.1.1.15). Catalysed by glutamate decarboxylase: GAD1 (108400770), GAD2 (108403035).
(2) 4-Aminobutanoate <=> Succinate semialdehyde. 4-Aminobutanoate + 2-Oxoglutarate <=> Succinate semialdehyde + L-Glutamate (R01648, EC 2.6.1.19). Catalysed by 4-aminobutyrate aminotransferase / (S)-3-amino-2-methylpropionate transaminase: ABAT (108398943).
(3) Succinate semialdehyde <=> Succinate. Succinate semialdehyde + NAD+ + H2O <=> Succinate + NADH + H+ (R00713, EC 1.2.1.24). Catalysed by succinate-semialdehyde dehydrogenase: ALDH5A1 (108385670).

## C10-C20 isoprenoid biosynthesis, non-plant eukaryotes (module M00367, complete in this genome)
(1) Dimethylallyl diphosphate + Isopentenyl diphosphate <=> Geranyl diphosphate. Dimethylallyl diphosphate + Isopentenyl diphosphate <=> Diphosphate + Geranyl diphosphate (R01658, EC 2.5.1.1). Catalysed by farnesyl diphosphate synthase: FDPS (108407273); geranylgeranyl diphosphate synthase, type III: GGPS1 (108408921).
(2) Geranyl diphosphate + Isopentenyl diphosphate <=> trans,trans-Farnesyl diphosphate. Geranyl diphosphate + Isopentenyl diphosphate <=> Diphosphate + trans,trans-Farnesyl diphosphate (R02003, EC 2.5.1.10). Catalysed by farnesyl diphosphate synthase: FDPS; geranylgeranyl diphosphate synthase, type III: GGPS1.
(3) trans,trans-Farnesyl diphosphate + Isopentenyl diphosphate <=> Geranylgeranyl diphosphate. trans,trans-Farnesyl diphosphate + Isopentenyl diphosphate <=> Diphosphate + Geranylgeranyl diphosphate (R02061, EC 2.5.1.29). Catalysed by geranylgeranyl diphosphate synthase, type III: GGPS1.

## Inositol phosphate metabolism, Ins(1,3,4)P3 => phytate (module M00132, complete in this genome)
(1) 1D-myo-Inositol 1,3,4-trisphosphate <=> 1D-myo-Inositol 1,3,4,6-tetrakisphosphate. ATP + 1D-myo-Inositol 1,3,4-trisphosphate <=> ADP + 1D-myo-Inositol 1,3,4,6-tetrakisphosphate (R03429, EC 2.7.1.159). Catalysed by inositol-1,3,4-trisphosphate 5/6-kinase / inositol-tetrakisphosphate 1-kinase: ITPK1 (108409820).
(2) 1D-myo-Inositol 1,3,4,6-tetrakisphosphate <=> 1D-myo-Inositol 1,3,4,5,6-pentakisphosphate. ATP + 1D-myo-Inositol 1,3,4,6-tetrakisphosphate <=> ADP + 1D-myo-Inositol 1,3,4,5,6-pentakisphosphate (R03478, EC 2.7.1.140). Catalysed by inositol-polyphosphate multikinase: IPMK (108394158).
(3) 1D-myo-Inositol 1,3,4,5,6-pentakisphosphate <=> Phytic acid. Phytic acid + ADP <=> 1D-myo-Inositol 1,3,4,5,6-pentakisphosphate + ATP (R05202, EC 2.7.1.158). Catalysed by inositol-pentakisphosphate 2-kinase: IPPK (108404008).

## Glycosaminoglycan biosynthesis, chondroitin sulfate backbone (module M00058, complete in this genome)
(1) (Gal)2 (GlcA)1 (Xyl)1 (Ser)1 <=> (Gal)2 (GalNAc)1 (GlcA)1 (Xyl)1 (Ser)1. UDP-N-acetyl-D-galactosamine + G00157 <=> UDP + G00158 (R05929, EC 2.4.1.174). Catalysed by chondroitin sulfate N-acetylgalactosaminyltransferase 1/2: CSGALNACT1 (108403396), CSGALNACT2 (108408000).
(2) (Gal)2 (GalNAc)1 (GlcA)1 (Xyl)1 (Ser)1 <=> (Gal)2 (GalNAc)1 (GlcA)2 (Xyl)1 (Ser)1. UDP-D-glucuronate + G00158 <=> UDP + G00159 (R05931, EC 2.4.1.226). Catalysed by chondroitin polymerizing factor: CHPF (108396638); chondroitin polymerizing factor 2: CHPF2 (108391852); chondroitin sulfate synthase: CHSY1 (108383526), 108400831.
(3) (Gal)2 (GalNAc)1 (GlcA)2 (Xyl)1 (Ser)1 <=> (Gal)2 (GalNAc)2 (GlcA)2 (Xyl)1 (Ser)1. UDP-N-acetyl-D-galactosamine + G00159 <=> UDP + G00160 (R05932, EC 2.4.1.175). Catalysed by chondroitin polymerizing factor: CHPF; chondroitin sulfate synthase: CHSY1, 108400831.

## Glycosaminoglycan biosynthesis, heparan sulfate backbone (module M00059, complete in this genome)
(1) (Gal)2 (GlcA)1 (Xyl)1 (Ser)1 <=> (Gal)2 (GlcA)1 (GlcNAc)1 (Xyl)1 (Ser)1. UDP-N-acetyl-D-glucosamine + G00157 <=> UDP + G00162 (R05930, EC 2.4.1.223). Catalysed by alpha-1,4-N-acetylglucosaminyltransferase EXTL2: EXTL2 (108407604); alpha-1,4-N-acetylglucosaminyltransferase EXTL3: EXTL3 (108391555).
(2) (Gal)2 (GlcA)1 (GlcNAc)1 (Xyl)1 (Ser)1 <=> (Gal)2 (GlcA)2 (GlcNAc)1 (Xyl)1 (Ser)1. UDP-D-glucuronate + G00162 <=> UDP + G00163 (R05935, EC 2.4.1.225). Catalysed by glucuronyl/N-acetylglucosaminyl transferase EXT1: EXT1 (108399086); glucuronyl/N-acetylglucosaminyl transferase EXT2: EXT2 (108394755).
(3) (Gal)2 (GlcA)2 (GlcNAc)1 (Xyl)1 (Ser)1 <=> (Gal)2 (GlcA)2 (GlcNAc)2 (Xyl)1 (Ser)1. UDP-N-acetyl-D-glucosamine + G00163 <=> UDP + G00164 (R05936, EC 2.4.1.224). Catalysed by alpha-1,4-N-acetylglucosaminyltransferase EXTL1: EXTL1 (108398779); alpha-1,4-N-acetylglucosaminyltransferase EXTL3: EXTL3.

## Creatine pathway (module M00047, complete in this genome)
(1) L-Arginine <=> Guanidinoacetate. L-Arginine + Glycine <=> L-Ornithine + Guanidinoacetate (R00565, EC 2.1.4.1). Catalysed by glycine amidinotransferase: GATM (108400260).
(2) Guanidinoacetate <=> Creatine. S-Adenosyl-L-methionine + Guanidinoacetate <=> S-Adenosyl-L-homocysteine + Creatine (R01883, EC 2.1.1.2). Catalysed by guanidinoacetate N-methyltransferase: GAMT (108399435).
(3) Creatine <=> Phosphocreatine. ATP + Creatine <=> ADP + Phosphocreatine (R01881, EC 2.7.3.2). Catalysed by creatine kinase: CKB (108384483), CKMT1A (108400048), CKMT2 (108407047); creatine kinase M-type: CKM (108391017).
(4) Phosphocreatine <=> Creatinine. Phosphocreatine <=> Creatinine + Orthophosphate (R07420). Non-enzymatic.

## Conjugated bile acid biosynthesis, cholate => taurocholate/glycocholate (module M00106, complete in this genome)
(1) Cholic acid <=> Choloyl-CoA. ATP + Cholic acid + CoA <=> AMP + Diphosphate + Choloyl-CoA (R02794, EC 6.2.1.7). Catalysed by solute carrier family 27 (fatty acid transporter), member 5: SLC27A5 (108408237).
(2) Choloyl-CoA <=> Taurocholate. Choloyl-CoA + Taurine <=> CoA + Taurocholate (R03720, EC 2.3.1.65). Catalysed by bile acid-CoA:amino acid N-acyltransferase: BAAT (108397381).
(3) From the product of step 1: Choloyl-CoA <=> Glycocholate. Choloyl-CoA + Glycine <=> CoA + Glycocholate (R03718, EC 2.3.1.65). Catalysed by bile acid-CoA:amino acid N-acyltransferase: BAAT.

## Proline biosynthesis, glutamate => proline (module M00015, complete in this genome)
(1) L-Glutamate <=> L-Glutamyl 5-phosphate. ATP + L-Glutamate <=> ADP + L-Glutamyl 5-phosphate (R00239, EC 2.7.2.11). Catalysed by delta-1-pyrroline-5-carboxylate synthetase: ALDH18A1 (108394923).
(2) L-Glutamyl 5-phosphate <=> L-Glutamate 5-semialdehyde. L-Glutamate 5-semialdehyde + Orthophosphate + NADP+ <=> L-Glutamyl 5-phosphate + NADPH + H+ (R03313, EC 1.2.1.41). Catalysed by delta-1-pyrroline-5-carboxylate synthetase: ALDH18A1.
(3) L-Glutamate 5-semialdehyde <=> (S)-1-Pyrroline-5-carboxylate. L-Glutamate 5-semialdehyde <=> (S)-1-Pyrroline-5-carboxylate + H2O (R03314). Non-enzymatic.
(4) (S)-1-Pyrroline-5-carboxylate <=> L-Proline. Reaction R01251 (PYCR1, PYCR2, PYCR3), as in step 3 of module M00972.

## Acylglycerol degradation (module M00098, complete in this genome)
(1) Triacylglycerol <=> 1,2-Diacyl-sn-glycerol. Triacylglycerol + H2O <=> 1,2-Diacyl-sn-glycerol + Fatty acid (R02250, EC 3.1.1.3). Catalysed by bile salt-stimulated lipase: CEL (108388218); pancreatic triacylglycerol lipase: PNLIP (108406332); pancreatic lipase-related protein 1: PNLIPRP1 (108406334); pancreatic lipase-related protein 2: 108406333; pancreatic lipase-related protein 3: PNLIPRP3 (108398896); gastric triacylglycerol lipase: LIPF (108394172); patatin-like phospholipase domain-containing protein 2: PNPLA2 (108408640); hepatic triacylglycerol lipase: LIPC (108393397); endothelial lipase: LIPG (108397323).
(2) 1,2-Diacyl-sn-glycerol <=> 1-Acylglycerol. 1,2-Diacyl-sn-glycerol + H2O <=> 1-Acylglycerol + Fatty acid (R02687, EC 3.1.1.3). Catalysed by bile salt-stimulated lipase: CEL; pancreatic triacylglycerol lipase: PNLIP; pancreatic lipase-related protein 1: PNLIPRP1; pancreatic lipase-related protein 2: 108406333; pancreatic lipase-related protein 3: PNLIPRP3; gastric triacylglycerol lipase: LIPF; patatin-like phospholipase domain-containing protein 2: PNPLA2; hepatic triacylglycerol lipase: LIPC; endothelial lipase: LIPG.
(3) 1-Acylglycerol <=> Glycerol. 1-Acylglycerol + H2O <=> Glycerol + Fatty acid (R01351, EC 3.1.1.23). Catalysed by acylglycerol lipase: MGLL (108394209); abhydrolase domain-containing protein 16A: ABHD16A (108397865).

## Propanoyl-CoA metabolism, propanoyl-CoA => succinyl-CoA (module M00741, complete in this genome)
(1) Propanoyl-CoA <=> (S)-Methylmalonyl-CoA. ATP + Propanoyl-CoA + HCO3- <=> ADP + Orthophosphate + (S)-Methylmalonyl-CoA (R01859, EC 6.4.1.3). Catalysed by propionyl-CoA carboxylase alpha subunit: PCCA (108410218); propionyl-CoA carboxylase beta subunit: PCCB (108389987).
(2) (S)-Methylmalonyl-CoA <=> (R)-Methylmalonyl-CoA. (R)-Methylmalonyl-CoA <=> (S)-Methylmalonyl-CoA (R02765, EC 5.1.99.1). Catalysed by methylmalonyl-CoA/ethylmalonyl-CoA epimerase: MCEE (108396842).
(3) (R)-Methylmalonyl-CoA <=> Succinyl-CoA (R00833, EC 5.4.99.2). Catalysed by methylmalonyl-CoA mutase: MMUT (108383981).

## Betaine biosynthesis, choline => betaine (module M00555, complete in this genome)
(1) Choline <=> Betaine aldehyde. Choline + Acceptor <=> Betaine aldehyde + Reduced acceptor (R01025, EC 1.1.99.1). Catalysed by choline dehydrogenase: CHDH (108402357).
(2) Betaine aldehyde <=> Betaine. Betaine aldehyde + NAD+ + H2O <=> Betaine + NADH + 2 H+ (R02565, EC 1.2.1.8). Catalysed by aldehyde dehydrogenase family 7 member A1: ALDH7A1. Alternatively: Betaine aldehyde + NADP+ + H2O <=> Betaine + NADPH + 2 H+ (R02566, EC 1.2.1.8). Catalysed by aldehyde dehydrogenase family 7 member A1: ALDH7A1.

## Glycosphingolipid biosynthesis, ganglio series, LacCer => GT3 (module M00069, complete in this genome)
(1) Lactosylceramide <=> GM3. CMP-N-acetylneuraminate + Lactosylceramide <=> CMP + GM3 (R05937, EC 2.4.3.9). Catalysed by lactosylceramide alpha-2,3-sialyltransferase (sialyltransferase 9): ST3GAL5 (108405884), 118971593.
(2) GM3 <=> GD3. CMP-N-acetylneuraminate + GM3 <=> CMP + GD3 (R05940, EC 2.4.3.8). Catalysed by alpha-N-acetylneuraminate alpha-2,8-sialyltransferase (sialyltransferase 8A): ST8SIA1 (108398355).
(3) GD3 <=> GT3. CMP-N-acetylneuraminate + GD3 <=> CMP + GT3 (R05947, EC 2.4.3.8). Catalysed by alpha-N-acetyl-neuraminate alpha-2,8-sialyltransferase (sialyltransferase 8E): ST8SIA5 (108394921); alpha-N-acetylneuraminate alpha-2,8-sialyltransferase (sialyltransferase 8A): ST8SIA1.

## Phosphatidylcholine (PC) biosynthesis, choline => PC (module M00090, complete in this genome)
(1) Choline <=> Choline phosphate. ATP + Choline <=> ADP + Choline phosphate (R01021, EC 2.7.1.32). Catalysed by choline/ethanolamine kinase: CHKA (108405828), CHKB (108407877), 118970359.
(2) Choline phosphate <=> CDP-choline. CTP + Choline phosphate <=> Diphosphate + CDP-choline (R01890, EC 2.7.7.15). Catalysed by choline-phosphate cytidylyltransferase: PCYT1A (108383828), PCYT1B (108390608).
(3) CDP-choline <=> Phosphatidylcholine. CDP-choline + 1,2-Diacyl-sn-glycerol <=> CMP + Phosphatidylcholine (R01321, EC 2.7.8.2). Catalysed by diacylglycerol cholinephosphotransferase: CHPT1 (108400202); choline/ethanolamine phosphotransferase: CEPT1 (108391619).

## Phosphatidylcholine (PC) biosynthesis, PE => PC (module M00091, complete in this genome)
(1) Phosphatidylethanolamine <=> Phosphatidyl-N-methylethanolamine. S-Adenosyl-L-methionine + Phosphatidylethanolamine <=> S-Adenosyl-L-homocysteine + Phosphatidyl-N-methylethanolamine (R02056, EC 2.1.1.17). Catalysed by phosphatidylethanolamine/phosphatidyl-N-methylethanolamine N-methyltransferase: PEMT (108405140).
(2) Phosphatidyl-N-methylethanolamine <=> Phosphatidyl-N-dimethylethanolamine. S-Adenosyl-L-methionine + Phosphatidyl-N-methylethanolamine <=> S-Adenosyl-L-homocysteine + Phosphatidyl-N-dimethylethanolamine (R03424, EC 2.1.1.71). Catalysed by phosphatidylethanolamine/phosphatidyl-N-methylethanolamine N-methyltransferase: PEMT.
(3) Phosphatidyl-N-dimethylethanolamine <=> Phosphatidylcholine. S-Adenosyl-L-methionine + Phosphatidyl-N-dimethylethanolamine <=> S-Adenosyl-L-homocysteine + Phosphatidylcholine (R01320, EC 2.1.1.71). Catalysed by phosphatidylethanolamine/phosphatidyl-N-methylethanolamine N-methyltransferase: PEMT.

## Phosphatidylethanolamine (PE) biosynthesis, ethanolamine => PE (module M00092, complete in this genome)
(1) Ethanolamine <=> Ethanolamine phosphate. ATP + Ethanolamine <=> ADP + Ethanolamine phosphate (R01468, EC 2.7.1.82). Catalysed by ethanolamine kinase: ETNK2 (108391627), ETNK1 (108402494); choline/ethanolamine kinase: CHKA, CHKB, 118970359.
(2) Ethanolamine phosphate <=> CDP-ethanolamine. CTP + Ethanolamine phosphate <=> Diphosphate + CDP-ethanolamine (R02038, EC 2.7.7.14). Catalysed by ethanolamine-phosphate cytidylyltransferase: PCYT2 (108395239).
(3) CDP-ethanolamine <=> Phosphatidylethanolamine. CDP-ethanolamine + 1,2-Diacyl-sn-glycerol <=> CMP + Phosphatidylethanolamine (R02057, EC 2.7.8.1). Catalysed by ethanolaminephosphotransferase: SELENOI (108398036); choline/ethanolamine phosphotransferase: CEPT1.

## Glycogen biosynthesis, glucose-1P => glycogen/starch (module M00854, complete in this genome)
(1) D-Glucose 1-phosphate <=> UDP-glucose. Reaction R00289 (UGP2), as in step 1 of module M00129.
(2) UDP-glucose <=> Amylose. UDP-glucose + Amylose <=> UDP + Amylose (R00292, EC 2.4.1.11). Catalysed by glycogen synthase: GYS2 (108398366), GYS1 (108400311), 118970117; glycogenin: GYG1 (108388597), GYG2 (108402571).
(3) From the substrate of step 1: D-Glucose 1-phosphate <=> ADP-glucose. Reaction R00948. No gene is listed for this step.
(4) ADP-glucose <=> Amylose. Reaction R02421. No gene is listed for this step.
(5) Amylose <=> Starch (R02110, EC 2.4.1.18). Catalysed by 1,4-alpha-glucan branching enzyme: GBE1 (108396826).

## Lipoic acid biosynthesis, animals and bacteria, octanoyl-ACP => dihydrolipoyl-H => dihydrolipoyl-E2 (module M00883, complete in this genome)
(1) Octanoyl-[acp] <=> [Glycine cleavage system H]-N6-octanoyl-L-lysine. Octanoyl-[acp] + Glycine cleavage system H <=> [Glycine cleavage system H]-N6-octanoyl-L-lysine + Acyl-carrier protein (R12428, EC 2.3.1.181). Catalysed by lipoyl(octanoyl) transferase 2: LIPT2 (108401839).
(2) [Glycine cleavage system H]-N6-octanoyl-L-lysine <=> Dihydrolipoylprotein. [Glycine cleavage system H]-N6-octanoyl-L-lysine + [Fe-S] cluster scaffold protein carrying a [4Fe-4S]2+ cluster + 2 S-Adenosyl-L-methionine + 2 Reduced [2Fe-2S] ferredoxin + 8 H+ <=> Dihydrolipoylprotein + [Fe-S] cluster scaffold protein + 2 Hydrogen sulfide + 4 Fe2+ + 2 L-Methionine + 2 5'-Deoxyadenosine + 2 Oxidized [2Fe-2S] ferredoxin (R12424, EC 2.8.1.8). Catalysed by lipoyl synthase: LIAS (108385813), 108385951.
(3) Dihydrolipoylprotein <=> Enzyme N6-(dihydrolipoyl)lysine. Dihydrolipoylprotein + Lipoyl-carrier protein E2 <=> Glycine cleavage system H + Enzyme N6-(dihydrolipoyl)lysine (R12432, EC 2.3.1.204). Catalysed by lipoyltransferase 1: LIPT1 (108388131).

## Betaine metabolism, animals, betaine => glycine (module M00974, complete in this genome)
(1) Betaine <=> N,N-Dimethylglycine. Betaine + L-Homocysteine <=> N,N-Dimethylglycine + L-Methionine (R02821, EC 2.1.1.5). Catalysed by betaine-homocysteine S-methyltransferase: BHMT (108387740).
(2) N,N-Dimethylglycine <=> Sarcosine. N,N-Dimethylglycine + Tetrahydrofolate + Electron-transferring flavoprotein <=> Sarcosine + 5,10-Methylenetetrahydrofolate + Reduced electron-transferring flavoprotein (R01565, EC 1.5.8.4). Catalysed by dimethylglycine dehydrogenase: DMGDH (108398417).
(3) Sarcosine <=> Glycine. Sarcosine + Tetrahydrofolate + Electron-transferring flavoprotein <=> Glycine + 5,10-Methylenetetrahydrofolate + Reduced electron-transferring flavoprotein (R00611, EC 1.5.8.3). Catalysed by sarcosine dehydrogenase: SARDH (108388196).

## GDP-Man biosynthesis, Man => GDP-Man (module M01015, complete in this genome)
(1) D-Mannose <=> D-Mannose 6-phosphate. ATP + D-Mannose <=> ADP + D-Mannose 6-phosphate (R01326, EC 2.7.1.1). Catalysed by hexokinase: HKDC1, HK2, HK1, HK3.
(2) D-Mannose 6-phosphate <=> D-Mannose 1-phosphate (R01818, EC 5.4.2.8). Catalysed by phosphomannomutase: PMM2 (108398940), PMM1 (108399624), 118970195.
(3) D-Mannose 1-phosphate <=> GDP-mannose. GTP + D-Mannose 1-phosphate <=> Diphosphate + GDP-mannose (R00885, EC 2.7.7.13). Catalysed by mannose-1-phosphate guanylyltransferase: GMPPB (108393343), GMPPA (108396183).

## GABA biosynthesis, eukaryotes, putrescine => GABA (module M00135, complete in this genome)
(1) Putrescine <=> N-Acetylputrescine. Reaction R01156. No gene is listed for this step.
(2) N-Acetylputrescine <=> N4-Acetylaminobutanal. N-Acetylputrescine + H2O + Oxygen <=> N4-Acetylaminobutanal + Ammonia + Hydrogen peroxide (R04025, EC 1.4.3.4). Catalysed by monoamine oxidase: MAOA (108383239), MAOB (108400916).
(3) N4-Acetylaminobutanal <=> 4-Acetamidobutanoate. N4-Acetylaminobutanal + NAD+ + H2O <=> 4-Acetamidobutanoate + NADH + H+ (R05050, EC 1.2.1.3). Catalysed by aldehyde dehydrogenase (NAD+): ALDH16A1 (108400301), ALDH2 (108406796), ALDH3A2 (108409202), ALDH1B1 (108410110); aldehyde dehydrogenase family 9 member A1: ALDH9A1 (108402717); aldehyde dehydrogenase family 7 member A1: ALDH7A1.
(4) 4-Acetamidobutanoate <=> 4-Aminobutanoate. Reaction R01987. No gene is listed for this step.

## Lactosylceramide biosynthesis (module M00066, complete in this genome)
(1) N-Acylsphingosine <=> Glucosylceramide. UDP-glucose + N-Acylsphingosine <=> UDP + Glucosylceramide (R01497, EC 2.4.1.80). Catalysed by ceramide glucosyltransferase: UGCG (108397186).
(2) Glucosylceramide <=> Lactosylceramide. Glucosylceramide + UDP-alpha-D-galactose <=> Lactosylceramide + UDP (R03354, EC 2.4.1.274). Catalysed by beta-1,4-galactosyltransferase 6: B4GALT6 (108394376); beta-1,4-galactosyltransferase 5: B4GALT5 (108391984).

## Glutathione biosynthesis, glutamate => glutathione (module M00118, complete in this genome)
(1) L-Glutamate <=> gamma-L-Glutamyl-L-cysteine. ATP + L-Glutamate + L-Cysteine <=> ADP + Orthophosphate + gamma-L-Glutamyl-L-cysteine (R00894, EC 6.3.2.2). Catalysed by glutamate---cysteine ligase catalytic subunit: GCLC (108391972); glutamate---cysteine ligase regulatory subunit: GCLM (108388589).
(2) gamma-L-Glutamyl-L-cysteine <=> Glutathione. ATP + gamma-L-Glutamyl-L-cysteine + Glycine <=> ADP + Orthophosphate + Glutathione (R00497, EC 6.3.2.3). Catalysed by glutathione synthase: GSS (108406326).

## Cholecalciferol biosynthesis (module M00103, complete in this genome)
(1) 7-Dehydrocholesterol <=> Vitamin D3. 7-Dehydrocholesterol + hn <=> Vitamin D3 (R03311). Non-enzymatic.
(2) Vitamin D3 <=> Calcidiol. Calcidiol + [Oxidized NADPH---hemoprotein reductase] + H2O <=> Vitamin D3 + [Reduced NADPH---hemoprotein reductase] + Oxygen (R03611, EC 1.14.14.24). Catalysed by vitamin D 25-hydroxylase: CYP2R1 (108386837).
(3) Calcidiol <=> Calcitriol. Calcidiol + 2 Reduced adrenal ferredoxin + 2 H+ + Oxygen <=> Calcitriol + Oxidized adrenal ferredoxin + H2O (R03610, EC 1.14.15.18). Catalysed by calcidiol 1-monooxygenase (25-hydroxyvitamin D3 1alpha-hydroxylase): CYP27B1 (108387803).

## Sphingosine degradation (module M00100, complete in this genome)
(1) Sphingosine <=> Sphingosine 1-phosphate. Sphingosine + ATP <=> Sphingosine 1-phosphate + ADP (R01926, EC 2.7.1.91). Catalysed by sphingosine kinase: SPHK2 (108393157), SPHK1 (108398675).
(2) Sphingosine 1-phosphate <=> Ethanolamine phosphate. Sphingosine 1-phosphate <=> Ethanolamine phosphate + Hexadecenal (R06516, EC 4.1.2.27). Catalysed by sphinganine-1-phosphate aldolase: SGPL1 (108398007).

## Glycosphingolipid biosynthesis, globo-series, LacCer => Gb4Cer (module M00068, complete in this genome)
(1) Lactosylceramide <=> Globotriaosylceramide. UDP-D-galactose + Lactosylceramide <=> UDP + Globotriaosylceramide (R05960, EC 2.4.1.228). Catalysed by lactosylceramide 4-alpha-galactosyltransferase: A4GALT (108384701).
(2) Globotriaosylceramide <=> Globoside. UDP-N-acetyl-D-galactosamine + Globotriaosylceramide <=> UDP + Globoside (R05962, EC 2.4.1.79). Catalysed by galactosylgalactosylglucosylceramide beta-D-acetylgalactosaminyltransferase: B3GALNT1 (108396279).

## Glycosphingolipid biosynthesis, lacto-series, LacCer => Lc4Cer (module M00070, complete in this genome)
(1) Lactosylceramide <=> Lc3Cer. UDP-N-acetyl-D-glucosamine + Lactosylceramide <=> UDP + Lc3Cer (R05971, EC 2.4.1.206). Catalysed by beta-1,3-N-acetylglucosaminyltransferase 5: B3GNT5 (108397663), 118969379.
(2) Lc3Cer <=> Lc4Cer. UDP-D-galactose + Lc3Cer <=> UDP + Lc4Cer (R06006, EC 2.4.1.86). Catalysed by beta-1,3-galactosyltransferase 5: B3GALT5 (108407845); beta-1,3-galactosyltransferase 1: B3GALT1 (108398531); beta-1,3-galactosyltransferase 2: B3GALT2 (108395943), 118971650.

## Glycogen degradation, glycogen => glucose-6P (module M00855, complete in this genome)
(1) Starch <=> D-Glucose 1-phosphate. Starch + Orthophosphate <=> Amylose + D-Glucose 1-phosphate (R02111, EC 2.4.1.1). Catalysed by glycogen phosphorylase: PYGM (108396372), PYGB (108396608), PYGL (108402376); glycogen debranching enzyme: AGL (108388161).
(2) D-Glucose 1-phosphate <=> D-Glucose 6-phosphate (R08639, EC 5.4.2.2). Catalysed by phosphoglucomutase: PGM1 (108389943).

## GDP-L-Fuc biosynthesis, GDP-Man => GDP-L-Fuc (module M01016, complete in this genome)
(1) GDP-mannose <=> GDP-4-dehydro-6-deoxy-D-mannose. GDP-mannose <=> GDP-4-dehydro-6-deoxy-D-mannose + H2O (R00888, EC 4.2.1.47). Catalysed by GDPmannose 4,6-dehydratase: GMDS (108404586).
(2) GDP-4-dehydro-6-deoxy-D-mannose <=> GDP-L-fucose. GDP-L-fucose + NADP+ <=> GDP-4-dehydro-6-deoxy-D-mannose + NADPH + H+ (R05692, EC 1.1.1.271). Catalysed by GDP-L-fucose synthase: GFUS (108402836).

## GDP-L-Fuc biosynthesis, L-Fuc => GDP-L-Fuc (module M01001, complete in this genome)
(1) L-Fucose <=> L-Fucose 1-phosphate. ATP + L-Fucose <=> ADP + L-Fucose 1-phosphate (R03161, EC 2.7.1.52). Catalysed by fucokinase: FCSK (108397075).
(2) L-Fucose 1-phosphate <=> GDP-L-fucose. GTP + L-Fucose 1-phosphate <=> Diphosphate + GDP-L-fucose (R01951, EC 2.7.7.30). Catalysed by fucose-1-phosphate guanylyltransferase: FPGT (108401569).

## Bile acid biosynthesis, cholesterol => cholate/chenodeoxycholate (module M00104, partly present)
(1) Cholesterol <=> 7alpha-Hydroxycholesterol. Cholesterol + Oxygen + [Reduced NADPH---hemoprotein reductase] <=> 7alpha-Hydroxycholesterol + [Oxidized NADPH---hemoprotein reductase] + H2O (R01463, EC 1.14.14.23). Catalysed by cholesterol 7alpha-monooxygenase: CYP7A1 (108398999).
(2) 7alpha-Hydroxycholesterol <=> 7alpha-Hydroxycholest-4-en-3-one. 7alpha-Hydroxycholesterol + NAD+ <=> 7alpha-Hydroxycholest-4-en-3-one + NADH + H+ (R04263, EC 1.1.1.181). Catalysed by cholest-5-ene-3beta,7alpha-diol 3beta-dehydrogenase: HSD3B7 (108385489), 118972616.
